One subsystem of Path2Models BMID000000141661, a genome-scale metabolic model of Yersinia pseudotuberculosis serotype I (strain IP32953): 5 reactions and 5 genes.
The model assigns no subsystems; reactions are grouped by the KEGG pathway of their KEGG reaction, so a group may be only a fragment of its pathway. Arrows are two-way because the pipeline did not curate directions.

1. 3-methylcrotonyl-CoA:acetyl-CoA C-acyltransferase, EC 2.3.1.16
   CoA + 5-methyl-3-oxo-4-hexenoyl-CoA <-> acetyl-CoA(4-) + 3-methylbut-2-enoyl-CoA  (intracellular)
   Genes: YPTB0266 or YPTB2637

2. 7-methyl-3-oxo-6-octenoyl-CoA:acetyl-CoA C-acyltransferase, EC 2.3.1.-, 2.3.1.16
   CoA + 7-methyl-3-oxooct-6-enoyl-CoA OK <-> acetyl-CoA(4-) + 5-methylhex-4-enoyl-CoA  (intracellular)
   Genes: YPTB0266 or YPTB2637

3. R08092, EC 1.3.99.-
   FADH2 + (2E)-5-methylhexa-2,4-dienoyl-CoA <-> 5-methylhex-4-enoyl-CoA + FAD  (intracellular)
   Genes: YPTB0558

4. 3-hydroxy-5-methylhex-4-enoyl-CoA:NAD+ oxidoreductase, EC 1.1.1.35
   H(+) + NADH(2-) + 5-methyl-3-oxo-4-hexenoyl-CoA <-> 3-hydroxy-5-methylhex-4-enoyl-CoA + NAD(+)  (intracellular)
   Genes: YPTB0267 or YPTB2636

5. 3-hydroxy-5-methylhex-4-enoyl-CoA hydro-lyase, EC 4.2.1.-, 4.2.1.17
   H2O + (2E)-5-methylhexa-2,4-dienoyl-CoA <-> 3-hydroxy-5-methylhex-4-enoyl-CoA  (intracellular)
   Genes: YPTB0267 or YPTB2636

Subsystem: Geraniol degradation